AGORA2 Campylobacter coli H56: Purine synthesis
Organism: Campylobacter coli H56
11 reactions and 15 genes.

- N6-(1,2-Dicarboxyethyl)-AMP <=> AMP + Fumarate in the cytosol. adenylsuccinate lyase (EC 4.3.2.2), encoded by (purB or WP_002845964.1 or CCO96_RS05045 or CCO96_RS02700 or WP_002790190.1) or (CCO96_RS02700 or WP_002790190.1 or CCO96_RS05045 or WP_002845964.1 or purB).
- (S)-2-[5-Amino-1-(5-phospho-D-ribosyl)imidazole-4-carboxamido]succinate <=> 5-Amino-1-(5-Phospho-D-ribosyl)imidazole-4-carboxamide + Fumarate in the cytosol. adenylosuccinate lyase (EC 4.3.2.2), encoded by (purB or WP_002845964.1 or WP_002790190.1 or CCO96_RS02700 or CCO96_RS05045) or (CCO96_RS05045 or CCO96_RS02700 or WP_002790190.1 or WP_002845964.1 or purB).
- 10-Formyltetrahydrofolate + 5-Amino-1-(5-Phospho-D-ribosyl)imidazole-4-carboxamide <=> 5-Formamido-1-(5-phospho-D-ribosyl)imidazole-4-carboxamide + 5,6,7,8-Tetrahydrofolate in the cytosol. Phosphoribosylaminoimidazolecarboxamide Formyltransferase (EC 2.1.2.3), encoded by 887312.3.1154_12.peg.
- H2O + IMP <=> 5-Formamido-1-(5-phospho-D-ribosyl)imidazole-4-carboxamide in the cytosol. IMP Cyclohydrolase (EC 2.1.2.3, 3.5.4.10), encoded by 887312.3.1154_12.peg.
- L-glutamine + H2O + 5-Phospho-alpha-D-ribose 1-diphosphate => L-glutamate + Diphosphate + 5-Phospho-beta-D-ribosylamine in the cytosol. Glutamine Phosphoribosyldiphosphate Amidotransferase (EC 2.4.2.14), encoded by 887312.3.819.peg.
- ATP + Glycine + 5-Phospho-beta-D-ribosylamine => ADP + N1-(5-Phospho-D-ribosyl)glycinamide + H+ + phosphate in the cytosol. phosphoribosylglycinamide synthetase (EC 6.3.4.13), encoded by 887312.3.1068.peg.
- 10-Formyltetrahydrofolate + N1-(5-Phospho-D-ribosyl)glycinamide => N2-Formyl-N1-(5-phospho-D-ribosyl)glycinamide + H+ + 5,6,7,8-Tetrahydrofolate in the cytosol. phosphoribosylglycinamide formyltransferase, irreversible (EC 2.1.2.2), encoded by 887312.3.918_3.peg.
- ATP + N2-Formyl-N1-(5-phospho-D-ribosyl)glycinamide + L-glutamine + H2O => ADP + 2-(Formamido)-N1-(5-phospho-D-ribosyl)acetamidine + L-glutamate + H+ + phosphate in the cytosol. Phosphoribosylformylglycinamidine Synthase (EC 6.3.5.3), encoded by 887312.3.1156_5.peg or 887312.3.741_7.peg or 887312.3.742_6.peg.
- ATP + 2-(Formamido)-N1-(5-phospho-D-ribosyl)acetamidine => ADP + 5-amino-1-(5-phospho-D-ribosyl)imidazole + 2 H+ + phosphate in the cytosol. phosphoribosylaminoimidazole synthase (EC 6.3.3.1), encoded by 887312.3.531_8.peg.
- 5-amino-1-(5-phospho-D-ribosyl)imidazole + ATP + Bicarbonate => 5-amino-1-(5-phospho-D-ribosyl)imidazole-4-carboxylate + ADP + H+ + phosphate in the cytosol. Phosphoribosylaminoimidazole carboxylase (EC 4.1.1.21), encoded by 887312.3.626_22.peg.
- 5-amino-1-(5-phospho-D-ribosyl)imidazole-4-carboxylate + L-aspartate + ATP => (S)-2-[5-Amino-1-(5-phospho-D-ribosyl)imidazole-4-carboxamido]succinate + ADP + H+ + phosphate in the cytosol. phosphoribosylaminoimidazolesuccinocarboxamide synthase (EC 6.3.2.6), encoded by 887312.3.740_10.peg.